One subsystem of Acidobacteriota (hariszaf/metabolic_toy_model), a genome-scale metabolic model of an organism or community that the file does not name: 11 reactions and 14 genes.
The model file names no subsystems; reactions are grouped by the subsystem or pathway that their identifiers have in BiGG, VMH, KEGG or MetaCyc, so a group may be only a fragment of its pathway.

1. N-acetylmuramate 6-phosphate hydro-lyase (N-acetyl-D-glucosamine 6-phosphate forming), EC 4.2.1.126
   H2O + MurNAc 6-phosphate <=> H+ + D-Lactate + N-Acetyl-D-glucosamine 6-phosphate  (cytosol)
   Genes: ENSB:Js1hoK-ae9YY8Qb or ENSB:3WV5oSecsVjvCAx

2. N-Acetyl-D-glucosamine-6-phosphate amidohydrolase, EC 3.5.1.25
   H2O + N-Acetyl-D-glucosamine 6-phosphate <=> Acetate + D-Glucosamine phosphate  (cytosol)
   Genes: ENSB:6owiRzfDtXYws0O

3. D-Glucosamine 1-phosphate 1,6-phosphomutase, EC 5.4.2.10
   D-Glucosamine1-phosphate <=> D-Glucosamine phosphate  (cytosol)
   Genes: ENSB:rRpnj0AI3lBXhrd or ENSB:4YElWl8dGmZhiMz or ENSB:UuNMM-tmghlMt_h

4. UDP-N-acetylmuramate:NADP+ oxidoreductase, EC 1.1.1.158, 1.3.1.98
   NADP + UDP-MurNAc <=> NADPH + H+ + UDP-N-acetylglucosamine enolpyruvate  (cytosol)
   Genes: ENSB:uoKw88yw_Cp5Av_

5. chitobiose N-acetylglucosaminohydrolase, EC 3.2.1.52
   H2O + Chitobiose => 2 N-Acetyl-D-glucosamine  (cytosol)
   Genes: ENSB:FEWlNbKBnMBxKh0 or ENSB:BXzdmn_Wo5pVqmi

6. Acetyl-CoA:D-glucosamine-1-phosphate N-acetyltransferase, EC 2.3.1.157
   Acetyl-CoA + D-Glucosamine1-phosphate => CoA + H+ + N-Acetyl-D-glucosamine1-phosphate  (cytosol)
   Genes: ENSB:f4puvvjzvzrlVEK and ENSB:f4puvvjzvzrlVEK

7. UTP:N-acetyl-alpha-D-glucosamine-1-phosphate uridylyltransferase, EC 2.7.7.23
   UTP + N-Acetyl-D-glucosamine1-phosphate => PPi + UDP-N-acetylglucosamine  (cytosol)
   Genes: ENSB:f4puvvjzvzrlVEK and ENSB:f4puvvjzvzrlVEK

8. UDP-N-acetyl-D-glucosamine 2-epimerase, EC 3.2.1.183, 5.1.3.14
   H2O + UDP-N-acetylglucosamine => UDP + N-Acetyl-D-mannosamine  (cytosol)
   Genes: ENSB:MGwQ7ybLdVN9GwE

9. UDP-N-acetyl-D-glucosamine 2-epimerase, EC 5.1.3.14
   UDP-N-acetylglucosamine <=> UDP-N-acetyl-D-mannosamine  (cytosol)
   Genes: ENSB:MGwQ7ybLdVN9GwE

10. Phosphoenolpyruvate:UDP-N-acetyl-D-glucosamine 1-carboxyvinyl-transferase, EC 2.5.1.7
   UDP-N-acetylglucosamine + Phosphoenolpyruvate => Phosphate + UDP-N-acetylglucosamine enolpyruvate  (cytosol)
   Genes: ENSB:ByC5W_NTXy1n1KE

11. UDP-N-acetyl-D-glucosamine:NAD+ 6-oxidoreductase, EC 1.1.1.136
   H2O + 2 NAD + UDP-N-acetylglucosamine <=> 2 NADH + 3 H+ + UDP-N-acetyl-D-glucosaminouronate  (cytosol)
   Genes: ENSB:l26yjF6hBOi0Baa or ENSB:IwJc5WnPPbLGqCf

Subsystem: Amino sugar and nucleotide sugar metabolism